747.973 (emmamglass/PATHGENN): Metabolism of xenobiotics by cytochrome P450
Organism: Pasteurella multocida
19 reactions and 3 genes.
The model file names no subsystems; reactions are grouped by the subsystem or pathway that their identifiers have in BiGG, VMH, KEGG or MetaCyc, so a group may be only a fragment of its pathway.
The model names genes by KEGG entries, such as mme:Marme_2978. These are probably homologs, not this organism's own genes.

reaction | equation | compartment | EC | gene rule | PMID
glutathione-S-transferase | 2,3-Epoxyaflatoxin B1 + GSH <=> Aflatoxin B1exo-8,9-epoxide-GSH | cytosol | 2.5.1.18 | pdag:4362423_01245 or mme:Marme_2978 or labt:FIU93_16430 | -
1,1-Dichloroethylene-Epoxide:Glutathione S-(Chloroepoxyethyl)Transferase [2-(S-Glutathionyl)Acetyl-Chloride-Forming] | 2,2-Dichlorooxirane + GSH <=> 2-(S-Glutathionyl)acetyl chloride + H+ + Cl- | cytosol | 2.5.1.18 | pdag:4362423_01245 or mme:Marme_2978 or labt:FIU93_16430 | -
Trichloroethene:Glutathione S-(1,2-Dichlorovinyl)Transferase | TCE + GSH <=> DCVG + H+ + Cl- | cytosol | 2.5.1.18 | pdag:4362423_01245 or mme:Marme_2978 or labt:FIU93_16430 | -
2-(S-Glutathionyl)Acetyl-Chloride:Glutathione 2-(S-Glutathionyl)Acetyltransferase | GSH + 2-(S-Glutathionyl)acetyl chloride <=> 2-(S-Glutathionyl)acetyl glutathione + H+ + Cl- | cytosol | 2.5.1.18 | pdag:4362423_01245 or mme:Marme_2978 or labt:FIU93_16430 | -
Chloroacetyl-Chloride:Glutathione S-Chloroacetyltransferase | Chloroacetyl chloride + GSH <=> S-(2-Chloroacetyl)glutathione + H+ + Cl- | cytosol | 2.5.1.18 | pdag:4362423_01245 or mme:Marme_2978 or labt:FIU93_16430 | -
1-Nitro-5-Hydroxy-6-Glutathionyl-5,6-Dihydronaphthalene Glutathione-Lyase (Epoxide-Forming) | 1-Nitronaphthalene-5,6-oxide + GSH <=> 1-Nitro-5-hydroxy-6-glutathionyl-5,6-dihydronaphthalene | cytosol | 2.5.1.18 | pdag:4362423_01245 or mme:Marme_2978 or labt:FIU93_16430 | -
1-Nitro-7-Hydroxy-8-Glutathionyl-7,8-Dihydronaphthalene Glutathione-Lyase (Epoxide-Forming) | 1-Nitronaphthalene-7,8-oxide + GSH <=> 1-Nitro-7-hydroxy-8-glutathionyl-7,8-dihydronaphthalene | cytosol | 2.5.1.18 | pdag:4362423_01245 or mme:Marme_2978 or labt:FIU93_16430 | -
2,3-Dihydro-2-S-Glutathionyl-3-Hydroxy Bromobenzene Glutathione-Lyase (Epoxide-Forming) | Bromobenzene-2,3-oxide + GSH <=> 2,3-Dihydro-2-S-glutathionyl-3-hydroxy bromobenzene | cytosol | 2.5.1.18 | pdag:4362423_01245 or mme:Marme_2978 or labt:FIU93_16430 | -
7,8-dihydro-7-hydroxy-8-S-glutathionyl-benzo[a]pyrene hydrolase | Benzo[a]pyrene-cis-7,8-dihydrodiol + GSH <=> 7,8-Dihydro-7-hydroxy-8-S-glutathionyl-benzo[a]pyrene + H2O | cytosol | 2.5.1.18 | pdag:4362423_01245 or mme:Marme_2978 or labt:FIU93_16430 | -
(1S)-Hydroxy-(2S)-Glutathionyl-1,2-Dihydronaphthalene Glutathione-Lyase (Epoxide-Forming) | (1S,2R)-Naphthalene epoxide + GSH <=> (1S)-Hydroxy-(2S)-glutathionyl-1,2-dihydronaphthalene | cytosol | 2.5.1.18 | pdag:4362423_01245 or mme:Marme_2978 or labt:FIU93_16430 | -
S-(2,2-Dichloro-1-Hydroxy)Ethyl-Glutathione 2,2-Dichloroacetaldehyde-Lyase (Glutathione-Forming) | 2,2-Dichloroacetaldehyde + GSH <=> S-(2,2-Dichloro-1-hydroxy)ethyl glutathione | cytosol | 2.5.1.18 | pdag:4362423_01245 or mme:Marme_2978 or labt:FIU93_16430 | -
4,5-Dihydro-4-Hydroxy-5-S-Glutathionyl-Benzo[A]Pyrene Glutathione-Lyase (Epoxide-Forming) | Benzo[a]pyrene-4,5-oxide + GSH <=> 4,5-Dihydro-4-hydroxy-5-S-glutathionyl-benzo[a]pyrene | cytosol | 2.5.1.18 | pdag:4362423_01245 or mme:Marme_2978 or labt:FIU93_16430 | -
2-Bromoacetaldehyde:Glutathione S-(Formylmethyl)Transferase | 2-Bromoacetaldehyde + GSH <=> HBr + S-(Formylmethyl)glutathione + H+ | cytosol | 2.5.1.18 | pdag:4362423_01245 or mme:Marme_2978 or labt:FIU93_16430 | -
1,2-Dibromoethane:Glutathione Ethylenetransferase | 1,2-Dibromoethane + GSH <=> Glutathione episulfonium ion + H+ + 2 HBr | cytosol | 2.5.1.18 | pdag:4362423_01245 or mme:Marme_2978 or labt:FIU93_16430 | -
(1R)-Glutathionyl-(2R)-Hydroxy-1,2-Dihydronaphthalene Glutathione-Lyase (Epoxide-Forming) | GSH + (1S,2R)-Naphthalene epoxide <=> (1R)-Glutathionyl-(2R)-hydroxy-1,2-dihydronaphthalene | cytosol | 2.5.1.18 | pdag:4362423_01245 or mme:Marme_2978 or labt:FIU93_16430 | -
3,4-Dihydro-3-Hydroxy-4-S-Glutathionyl Bromobenzene Glutathione-Lyase (Epoxide-Forming) | Bromobenzene-3,4-oxide + GSH <=> 3,4-Dihydro-3-hydroxy-4-S-glutathionyl bromobenzene | cytosol | 2.5.1.18 | pdag:4362423_01245 or mme:Marme_2978 or labt:FIU93_16430 | -
1-Nitro-5-Glutathionyl-6-Hydroxy-5,6-Dihydronaphthalene Glutathione-Lyase (Epoxide-Forming) | GSH + 1-Nitronaphthalene-5,6-oxide <=> 1-Nitro-5-glutathionyl-6-hydroxy-5,6-dihydronaphthalene | cytosol | 2.5.1.18 | pdag:4362423_01245 or mme:Marme_2978 or labt:FIU93_16430 | -
(1R)-Hydroxy-(2R)-Glutathionyl-1,2-Dihydronaphthalene Glutathione-Lyase (Epoxide-Forming) | (1R,2S)-Naphthalene epoxide + GSH <=> (1R)-Hydroxy-(2R)-glutathionyl-1,2-dihydronaphthalene | cytosol | 2.5.1.18 | pdag:4362423_01245 or mme:Marme_2978 or labt:FIU93_16430 | -
1-Nitro-7-Glutathionyl-8-Hydroxy-7,8-Dihydronaphthalene Glutathione-Lyase (Epoxide-Forming) | GSH + 1-Nitronaphthalene-7,8-oxide <=> 1-Nitro-7-glutathionyl-8-hydroxy-7,8-dihydronaphthalene | cytosol | 2.5.1.18 | pdag:4362423_01245 or mme:Marme_2978 or labt:FIU93_16430 | -